AGORA2 Salmonella enterica subsp enterica serovar Enteritidis str 596866 22: Phenylalanine metabolism
Organism: Salmonella enterica subsp enterica serovar Enteritidis str 596866 22
11 reactions and 21 genes.

1. 3-deoxy-D-arabino-heptulosonate 7-phosphate synthetase, EC 4.1.2.15
   D-Erythrose 4-phosphate + H2O + Phosphoenolpyruvate => 2-Dehydro-3-deoxy-D-arabino-heptonate 7-phosphate + phosphate  (cytosol)
   Genes: unknown genes and (SEEE6622_RS38490 or SEEE6622_RS31805 or SEEE6622_RS28415)

2. 3-dehydroquinate synthase, EC 4.2.3.4
   2-Dehydro-3-deoxy-D-arabino-heptonate 7-phosphate => 3-Dehydroquinate + phosphate  (cytosol)
   Genes: SEEE6622_RS40410

3. 3-dehydroquinate dehydratase, irreversible, EC 4.2.1.10
   3-Dehydroquinate => 3-Dehydroshikimate + H2O  (cytosol)
   Genes: SEEE6622_RS31755

4. shikimate dehydrogenase, EC 1.1.1.25
   3-Dehydroshikimate + H+ + NADPH <=> NADP+ + Shikimate  (cytosol)
   Genes: SEEE6622_RS42010 or SEEE6622_RS31750 or SEEE6622_RS38680

5. shikimate kinase, EC 2.7.1.71
   ATP + Shikimate => ADP + H+ + Shikimate 5-phosphate  (cytosol)
   Genes: 910414.3.3547_1.peg or 910414.3.412_3.peg

6. 3-phosphoshikimate 1-carboxyvinyltransferase, EC 2.5.1.19
   Phosphoenolpyruvate + Shikimate 5-phosphate <=> 5-O-(1-Carboxyvinyl)-3-phosphoshikimate + phosphate  (cytosol)
   Genes: 910414.3.3971_6.peg

7. chorismate synthase, EC 4.2.3.5
   5-O-(1-Carboxyvinyl)-3-phosphoshikimate => chorismate + phosphate  (cytosol)
   Genes: 910414.3.936.peg

8. chorismate mutase, EC 5.4.99.5
   chorismate => Prephenate  (cytosol)
   Genes: 910414.3.3137_10_23.peg or 910414.3.3139_10_13.peg

9. L-arogenate:2-oxoglutarate aminotransferase, EC 2.6.1.57
   L-Arogenate + Oxaloacetate <=> L-aspartate + Prephenate  (cytosol)
   Genes: 910414.3.208_21.peg or 910414.3.2173_16.peg or 910414.3.3027_21.peg or 910414.3.3328_20.peg or 910414.3.3991_21.peg or 910414.3.4584_21.peg or 910414.3.4628_21.peg

10. prephenate dehydratase, EC 4.2.1.51
   H+ + Prephenate => CO2 + H2O + keto-phenylpyruvate  (cytosol)
   Genes: 910414.3.3139_10_13.peg

11. Phenylalanine Transaminase, EC 2.6.1.1, 2.6.1.42, 2.6.1.5, 2.6.1.57, 2.6.1.58, 2.6.1.9
   2-Oxoglutarate + L-phenylalanine <=> L-glutamate + keto-phenylpyruvate  (cytosol)
   Genes: 910414.3.208_21.peg or 910414.3.2173_16.peg or 910414.3.3027_21.peg or 910414.3.3328_20.peg or 910414.3.3991_21.peg or 910414.3.4584_21.peg or 910414.3.4628_21.peg

Genes: 910414.3.3137_10_23.peg, 910414.3.3139_10_13.peg, 910414.3.936.peg, SEEE6622_RS38490, SEEE6622_RS31805, SEEE6622_RS28415, SEEE6622_RS40410, SEEE6622_RS31755, 910414.3.208_21.peg, 910414.3.2173_16.peg, 910414.3.3027_21.peg, 910414.3.3328_20.peg, 910414.3.3991_21.peg, 910414.3.4584_21.peg, 910414.3.4628_21.peg, 910414.3.3971_6.peg, SEEE6622_RS42010, SEEE6622_RS31750, SEEE6622_RS38680, 910414.3.3547_1.peg, 910414.3.412_3.peg